One subsystem of KBase model GCF_000202835.1, a genome-scale metabolic model of Acidiphilium multivorum AIU301: 7 reactions and 8 genes.
The model file names no subsystems; reactions are grouped by the subsystem or pathway that their identifiers have in BiGG, VMH, KEGG or MetaCyc, so a group may be only a fragment of its pathway.

1. (S)-lactaldehyde:NAD+ oxidoreductase, EC 1.2.1.-, 1.2.1.21, 1.2.1.22
   H2O + NAD + L-Lactaldehyde <=> NADH + 2 H+ + L-Lactate  (cytosol)
   Genes: ACMV_RS16565

2. Acetyl phosphate phosphohydrolase, EC 3.6.1.7
   H2O + Acetylphosphate => Phosphate + Acetate + H+  (cytosol)
   Genes: ACMV_RS14935

3. (R)-S-Lactoylglutathione hydrolase, EC 3.1.2.6
   H2O + (R)-S-Lactoylglutathione => GSH + H+ + D-Lactate  (cytosol)
   Genes: ACMV_RS09120

4. (R)-S-Lactoylglutathione methylglyoxal-lyase (isomerizing), EC 4.4.1.5
   (R)-S-Lactoylglutathione <=> GSH + 2-Oxopropanal  (cytosol)
   Genes: ACMV_RS07095 and ACMV_RS13770

5. acetyl-CoA:glyoxylate C-acetyltransferase (thioester-hydrolysing, carboxymethyl-forming), EC 2.3.3.9, 4.1.3.2
   H2O + Acetyl-CoA + Glyoxalate => CoA + H+ + L-Malate  (cytosol)
   Genes: ACMV_RS06360

6. (S)-Malate:NADP+ oxidoreductase(oxaloacetate-decarboxylating), EC 1.1.1.40
   NADP + L-Malate => NADPH + CO2 + Pyruvate  (cytosol)
   Genes: ACMV_RS12630

7. ATP:pyruvate,phosphate phosphotransferase, EC 2.7.9.1
   ATP + Phosphate + Pyruvate <=> PPi + AMP + Phosphoenolpyruvate + 2 H+  (cytosol)
   Genes: ACMV_RS12125

Subsystem: Pyruvate metabolism